Tyrosine metabolism - Salmonella enterica subsp. enterica serovar Choleraesuis
KEGG pathway sec00350
Organism: Salmonella enterica subsp. enterica serovar Choleraesuis (Prokaryotes > Bacteria > Enterobacteria > Salmonella)
The steps and any description are KEGG's general ones. This genome's genes are matched to them by orthology.
Class: Metabolism > Amino acid metabolism

Homoprotocatechuate degradation, homoprotocatechuate => 2-oxohept-3-enedioate (module M00533, complete in this genome)
(1) 3,4-Dihydroxyphenylacetate <=> 2-Hydroxy-5-carboxymethylmuconate semialdehyde. 3,4-Dihydroxyphenylacetate + Oxygen <=> 2-Hydroxy-5-carboxymethylmuconate semialdehyde (R03303, EC 1.13.11.15). Catalysed by 3,4-dihydroxyphenylacetate 2,3-dioxygenase: hpaD (SCH_1053).
(2) 2-Hydroxy-5-carboxymethylmuconate semialdehyde <=> 5-Carboxymethyl-2-hydroxymuconate. 2-Hydroxy-5-carboxymethylmuconate semialdehyde + NAD+ + H2O <=> 5-Carboxymethyl-2-hydroxymuconate + NADH + H+ (R04418, EC 1.2.1.60). Catalysed by 5-carboxymethyl-2-hydroxymuconic-semialdehyde dehydrogenase: hpaE (SCH_1052).
(3) 5-Carboxymethyl-2-hydroxymuconate <=> 5-Carboxy-2-oxohept-3-enedioate (R04379, EC 5.3.3.10). Catalysed by 5-carboxymethyl-2-hydroxymuconate isomerase: hpaF (SCH_1054).
(4) 5-Carboxy-2-oxohept-3-enedioate => 2-Hydroxyhepta-2,4-dienedioate. 5-Carboxy-2-oxohept-3-enedioate <=> 2-Hydroxyhepta-2,4-dienedioate + CO2 (R04380, EC 4.1.1.68). Catalysed by 5-oxopent-3-ene-1,2,5-tricarboxylate decarboxylase / 2-hydroxyhepta-2,4-diene-1,7-dioate isomerase: hpaG (SCH_1051).
(5) 2-Hydroxyhepta-2,4-dienedioate <=> 2-Oxohept-3-enedioate. 2-Oxohept-3-enedioate <=> 2-Hydroxyhepta-2,4-dienedioate (R04134, EC 5.3.3.-). Catalysed by 5-oxopent-3-ene-1,2,5-tricarboxylate decarboxylase / 2-hydroxyhepta-2,4-diene-1,7-dioate isomerase: hpaG.

Further reactions
- L-Tyrosine <=> 3-(4-Hydroxyphenyl)pyruvate. L-Tyrosine + 2-Oxoglutarate <=> 3-(4-Hydroxyphenyl)pyruvate + L-Glutamate (R00734, EC 2.6.1.1, 2.6.1.57, 2.6.1.9). Catalysed by aspartate aminotransferase: aspC (SCH_0955); histidinol-phosphate aminotransferase: SCH_2083; aromatic-amino-acid transaminase: tyrB (SCH_4127).
- 4-Maleylacetoacetate <=> 4-Fumarylacetoacetate (R03181, EC 5.2.1.2). Catalysed by maleylacetoacetate isomerase: maaI (SCH_2193).
- 3,4-Dihydroxyphenylacetaldehyde => 3,4-Dihydroxyphenylacetate. 3,4-Dihydroxyphenylacetaldehyde + NAD+ + H2O <=> 3,4-Dihydroxyphenylacetate + NADH + H+ (R03300, EC 1.2.1.39). Catalysed by phenylacetaldehyde dehydrogenase: feaB (SCH_3069).
- 4-Hydroxyphenylacetaldehyde <=> 4-Hydroxyphenylacetate. 4-Hydroxyphenylacetaldehyde + NAD+ + H2O <=> 4-Hydroxyphenylacetate + NADH + H+ (R02695, EC 1.2.1.39). Catalysed by phenylacetaldehyde dehydrogenase: feaB.
- 2,5-Dihydroxybenzoate => Maleylpyruvate. 2,5-Dihydroxybenzoate + Oxygen <=> Maleylpyruvate (R02656, EC 1.13.11.4). Catalysed by gentisate 1,2-dioxygenase: gdo (SCH_2195).
- 3-Fumarylpyruvate => Pyruvate + Fumarate. 3-Fumarylpyruvate + H2O <=> Fumarate + Pyruvate (R01085, EC 3.7.1.20). Catalysed by fumarylpyruvate hydrolase: fst (SCH_2194).
- 4-Hydroxyphenylacetate => 3,4-Dihydroxyphenylacetate. 4-Hydroxyphenylacetate + Oxygen + NADH + H+ <=> 3,4-Dihydroxyphenylacetate + NAD+ + H2O (R02698, EC 1.14.14.9). Catalysed by 4-hydroxyphenylacetate 3-monooxygenase: hpaB (SCH_1049); flavin reductase (NADH): hpaC (SCH_1048).
- 2-Hydroxyhepta-2,4-dienedioate => 2,4-Dihydroxyhept-2-enedioate. 2-Hydroxyhepta-2,4-dienedioate + H2O <=> 2,4-Dihydroxyhept-2-enedioate (R06897, EC 4.2.1.-). Catalysed by 2-oxo-hept-3-ene-1,7-dioate hydratase: hpaH (SCH_1055).
- 2,4-Dihydroxyhept-2-enedioate => Succinate semialdehyde. Succinate semialdehyde + Pyruvate <=> 2,4-Dihydroxyhept-2-enedioate (R01647, EC 4.1.2.52). Catalysed by 4-hydroxy-2-oxoheptanedioate aldolase: hpaI (SCH_1056).
- Succinate semialdehyde => Succinate. Succinate semialdehyde + NAD+ + H2O <=> Succinate + NADH + H+ (R00713, EC 1.2.1.16). Catalysed by succinate-semialdehyde dehydrogenase / glutarate-semialdehyde dehydrogenase: gabD (SCH_2723).
- Succinate semialdehyde => Succinate. Succinate semialdehyde + NADP+ + H2O <=> Succinate + NADPH + H+ (R00714, EC 1.2.1.16, 1.2.1.79). Catalysed by succinate-semialdehyde dehydrogenase / glutarate-semialdehyde dehydrogenase: gabD.
- 2-Oxohept-3-enedioate => 2,4-Dihydroxyhept-2-enedioate. 2-Oxohept-3-enedioate + H2O <=> 2,4-Dihydroxyhept-2-enedioate (R04132, EC 4.2.1.-). Catalysed by 2-oxo-hept-3-ene-1,7-dioate hydratase: hpaH.
- 3-Hydroxyphenylacetate => 3,4-Dihydroxyphenylacetate. 3-Hydroxyphenylacetate + Oxygen + NADH + H+ <=> 3,4-Dihydroxyphenylacetate + NAD+ + H2O (R03299, EC 1.14.14.9). Catalysed by 4-hydroxyphenylacetate 3-monooxygenase: hpaB; flavin reductase (NADH): hpaC.
- 3,4-Dihydroxyphenylethyleneglycol <=> 3,4-Dihydroxymandelaldehyde. 3,4-Dihydroxyphenylethyleneglycol + NAD+ <=> 3,4-Dihydroxymandelaldehyde + NADH + H+ (R04880, EC 1.1.1.1). Catalysed by alcohol dehydrogenase: adh2 (SCH_3934); S-(hydroxymethyl)glutathione dehydrogenase / alcohol dehydrogenase: adh3 (SCH_1622); acetaldehyde dehydrogenase / alcohol dehydrogenase: adhE (SCH_1744); alcohol dehydrogenase, propanol-preferring: adhP (SCH_1568).

Modules complete in this genome
- Homoprotocatechuate degradation, homoprotocatechuate => 2-oxohept-3-enedioate (M00533)
